Escherichia coli str. K-12 substr. MG1655 merged with RP_model_1_1 (brsynth/rptools): metacyc:lipid IVA biosynthesis
Organism: Escherichia coli K-12
4 reactions and 5 genes.
The model file names no subsystems; reactions are grouped by the subsystem or pathway that their identifiers have in BiGG, VMH, KEGG or MetaCyc, so a group may be only a fragment of its pathway.

1. R8113ED0, EC 2.3.1.129
   H(+) + UDP-N-acetyl-alpha-D-glucosamine + HMA <-> UDP-3-O-[(3R)-3-hydroxytetradecanoyl]-N-acetyl-alpha-D-glucosamine + holo-[acyl-carrier protein]  (cytoplasm)
   Genes: ACP_ECOLI and LPXA_ECOLI

2. RA0D0EA4F, EC 3.6.1.54
   UDP-2-N,3-O-bis[(3R)-3-hydroxytetradecanoyl]-alpha-D-glucosamine + H2O -> 2 H(+) + 2-N,3-O-bis(3-hydroxytetradecanoyl)-alpha-D-glucosaminyl 1-phosphate + UMP  (cytoplasm)
   Genes: LPXH_ECOLI

3. R7BD533D, EC 2.4.1.182
   UDP-2-N,3-O-bis[(3R)-3-hydroxytetradecanoyl]-alpha-D-glucosamine + 2-N,3-O-bis(3-hydroxytetradecanoyl)-alpha-D-glucosaminyl 1-phosphate -> H(+) + lipid A disaccharide + UDP  (cytoplasm)
   Genes: LPXB_ECOLI

4. RB7FA9E25, EC 2.7.1.130
   lipid A disaccharide + ATP -> H(+) + lipid IVA + ADP  (cytoplasm)
   Genes: LPXK_ECOLI

Genes: LPXB_ECOLI, ACP_ECOLI, LPXA_ECOLI, LPXH_ECOLI, LPXK_ECOLI